iSMUL-20150609-smul33 (euba/BacArena): Alanine and Aspartate Metabolism
Organism: an organism or community that the file does not name
6 reactions and 7 genes.

1. alanine transaminase EC-2.6.1.2
   pyruvate + L-glutamate → 2-oxoglutarate + L-alanine  (cytosol)
   Genes: SMUL_0229

2. aspartate transaminase EC-2.6.1.1
   L-aspartate + 2-oxoglutarate ⇌ oxaloacetate + L-glutamate  (cytosol)
   Genes: SMUL_0229 or SMUL_1319 or SMUL_1648

3. Alanine racemase EC-5.1.1.1
   L-alanine → D-alanine  (cytosol)
   Genes: SMUL_0524

4. L-asparaginase [EC-3.5.1.38, EC-3.5.1.1], EC 3.5.5.4
   H2O + L-asparagine → ammonium + L-aspartate  (cytosol)
   Genes: SMUL_2819

5. Aspartate-ammonia ligase EC-6.3.1.1, EC 6.3.5.4
   ATP + ammonium + L-aspartate → AMP + H+ + L-asparagine + diphosphate  (cytosol)

6. aspartate ammonia-lyase EC-4.3.1.1
   L-aspartate → fumarate + ammonium  (cytosol)
   Genes: SMUL_2816 and SMUL_2817

Genes: SMUL_0229, SMUL_2819, SMUL_1319, SMUL_1648, SMUL_2816, SMUL_2817, SMUL_0524